Pathway: Microbial metabolism in diverse environments - Streptomyces sp. RPA4-2 (part 2 of 3)
KEGG pathway srpz01120
Organism: Streptomyces sp. RPA4-2 (Prokaryotes > Bacteria > Actinomycetota > Streptomyces)
Projected from a reference pathway through KEGG orthologs, so not all of it need apply to this organism.

Further reactions:
- 3-Oxopropanoate <=> Acetyl-CoA. 3-Oxopropanoate + CoA + NAD+ <=> Acetyl-CoA + CO2 + NADH + H+ (R00705, EC 1.2.1.18, 1.2.1.27). Catalysed by malonate-semialdehyde dehydrogenase (acetylating) / methylmalonate-semialdehyde dehydrogenase: HEP85_03570, mmsA (HEP85_15180).
- 3-Oxopropanoate <=> Acetyl-CoA. 3-Oxopropanoate + CoA + NADP+ <=> Acetyl-CoA + CO2 + NADPH + H+ (R00706, EC 1.2.1.18). Catalysed by malonate-semialdehyde dehydrogenase (acetylating) / methylmalonate-semialdehyde dehydrogenase: HEP85_03570, mmsA.
- D-Fructose 6-phosphate <=> D-Fructose 1,6-bisphosphate. ATP + D-Fructose 6-phosphate <=> ADP + D-Fructose 1,6-bisphosphate (R00756, EC 2.7.1.11). Catalysed by ATP-dependent phosphofructokinase / diphosphate-dependent phosphofructokinase: HEP85_06880, HEP85_11870, HEP85_27635.
- 2-Oxo-2,3-dihydrofuran-5-acetate <=> 3-Oxoadipate. 2-Oxo-2,3-dihydrofuran-5-acetate + H2O <=> 3-Oxoadipate (R02991, EC 3.1.1.24). Catalysed by 3-oxoadipate enol-lactonase / 4-carboxymuconolactone decarboxylase: pcaC (HEP85_31375), pcaD (HEP85_33065).
- Benzaldehyde <=> Benzoate. Benzaldehyde + NAD+ + H2O <=> Benzoate + NADH + H+ (R01419, EC 1.2.1.28). Catalysed by benzaldehyde dehydrogenase (NAD): HEP85_34335.
- Phthalate <=> cis-4,5-Dihydroxycyclohexa-1(6),2-diene-1,2-dicarboxylate. Phthalate + Oxygen + NADH + H+ <=> cis-4,5-Dihydroxycyclohexa-1(6),2-diene-1,2-dicarboxylate + NAD+ (R03630, EC 1.14.12.7). Catalysed by phthalate 4,5-dioxygenase: HEP85_06545.
- Nitrite <=> Ammonia. Ammonia + 3 NAD+ + 2 H2O <=> Nitrite + 3 NADH + 3 H+ (R00787, EC 1.7.1.15). Catalysed by nitrite reductase (NADH) large subunit: nirB (HEP85_13705); nitrite reductase (NADH) small subunit: nirD (HEP85_13710).
- Thiosulfate <=> Tetrathionate. 2 Thiosulfate + Decylubiquinone <=> Tetrathionate + Decylubiquinol (R07177, EC 1.8.5.2). Catalysed by thiosulfate dehydrogenase (quinone) large subunit: HEP85_18190, HEP85_24405, HEP85_37915.
- (Z)-But-2-ene-1,2,3-tricarboxylate <=> (2S,3R)-3-Hydroxybutane-1,2,3-tricarboxylate. (2S,3R)-3-Hydroxybutane-1,2,3-tricarboxylate <=> (Z)-But-2-ene-1,2,3-tricarboxylate + H2O (R04425, EC 4.2.1.99). Catalysed by aconitate hydratase A / 2-methylisocitrate dehydratase: acnA.
- Acetaldehyde <=> Acetate. Acetaldehyde + NAD+ + H2O <=> Acetate + NADH + H+ (R00710, EC 1.2.1.3). Catalysed by aldehyde dehydrogenase (NAD+): HEP85_04080, HEP85_05085, HEP85_09400, HEP85_12905, HEP85_22635, HEP85_25100.
- Acetate <=> Acetyl-CoA. ATP + Acetate + CoA <=> ADP + Acetyl-CoA + Orthophosphate (R00229, EC 6.2.1.13). Catalysed by acetate---CoA ligase (ADP-forming): HEP85_18200.
- Acetaldehyde <=> Acetate. Acetaldehyde + NADP+ + H2O <=> Acetate + NADPH + H+ (R00711, EC 1.2.1.-). Catalysed by aldehyde dehydrogenase: HEP85_06485.
- Glycolate <=> Glyoxylate. Glycolate + Oxygen <=> Glyoxylate + Hydrogen peroxide (R00475, EC 1.1.3.15). Catalysed by glycolate dehydrogenase FAD-linked subunit: HEP85_16150.
- Glycolate <=> Glyoxylate. Glycolate + Acceptor <=> Glyoxylate + Reduced acceptor (R00476, EC 1.1.99.14). Catalysed by glycolate dehydrogenase FAD-linked subunit: HEP85_16150.
- Fumarate + Acetoacetate <=> 4-Fumarylacetoacetate. Acetoacetate + Fumarate <=> 4-Fumarylacetoacetate + H2O (R01364, EC 3.7.1.2). Catalysed by fumarylacetoacetase: fahA (HEP85_23545).
- (S)-Malate <=> Glyoxylate. (S)-Malate + CoA <=> Acetyl-CoA + H2O + Glyoxylate (R00472, EC 2.3.3.9). Catalysed by malate synthase: aceB (HEP85_31205), aceB (HEP85_43245).
- Pyruvate <=> Phosphoenolpyruvate. ATP + Pyruvate <=> ADP + Phosphoenolpyruvate (R00200, EC 2.7.1.40). Catalysed by pyruvate kinase: pyk (HEP85_11250), pyk (HEP85_27620).
- Phosphoenolpyruvate <=> Enolpyruvoyl-2-diphospho-5'-guanosine. Phosphoenolpyruvate + GTP <=> Enolpyruvoyl-2-diphospho-5'-guanosine + Diphosphate (R12646, EC 2.7.7.105). Catalysed by 2-phospho-L-lactate/phosphoenolpyruvate guanylyltransferase: cofC.
- Enolpyruvoyl-2-diphospho-5'-guanosine + 7,8-Didemethyl-8-hydroxy-5-deazariboflavin <=> Dehydro coenzyme F420-0. Enolpyruvoyl-2-diphospho-5'-guanosine + 7,8-Didemethyl-8-hydroxy-5-deazariboflavin <=> GMP + Dehydro coenzyme F420-0 (R12648, EC 2.7.8.28). Catalysed by LPPG:FO 2-phospho-L-lactate transferase: cofD.
- Dehydro coenzyme F420-0 <=> Coenzyme F420-0. Coenzyme F420-0 + FMN <=> Dehydro coenzyme F420-0 + Reduced FMN (R12720, EC 1.3.8.17). Catalysed by dehydro coenzyme F420 reductase / coenzyme F420-0:L-glutamate ligase / coenzyme F420-1:gamma-L-glutamate ligase: HEP85_16775.
- Pyruvate <=> Acetyl-CoA. Pyruvate + CoA + NAD+ <=> Acetyl-CoA + CO2 + NADH + H+ (R00209, EC 1.2.1.104). Catalysed by pyruvate dehydrogenase E1 component: aceE (HEP85_12165), aceE (HEP85_13325), aceE (HEP85_37100); dihydrolipoyl dehydrogenase: lpdA (HEP85_12150), lpdA (HEP85_35075); pyruvate dehydrogenase E2 component (dihydrolipoyllysine-residue acetyltransferase): HEP85_37225.
- Succinate semialdehyde <=> Succinate. Succinate semialdehyde + NAD+ + H2O <=> Succinate + NADH + H+ (R00713, EC 1.2.1.16). Catalysed by succinate-semialdehyde dehydrogenase / glutarate-semialdehyde dehydrogenase: HEP85_06825, HEP85_24355.
- Succinate semialdehyde <=> Succinate. Succinate semialdehyde + NADP+ + H2O <=> Succinate + NADPH + H+ (R00714, EC 1.2.1.16, 1.2.1.79). Catalysed by succinate-semialdehyde dehydrogenase / glutarate-semialdehyde dehydrogenase: HEP85_06825, HEP85_24355.
- (S)-3-Hydroxybutanoyl-CoA <=> Acetoacetyl-CoA. (S)-3-Hydroxybutanoyl-CoA + NADP+ <=> Acetoacetyl-CoA + NADPH + H+ (R01976, EC 1.1.1.157). Catalysed by 3-hydroxybutyryl-CoA dehydrogenase: HEP85_03290, HEP85_08710, HEP85_21335, HEP85_27445, HEP85_31825.
- Oxaloacetate <=> Phosphoenolpyruvate. GTP + Oxaloacetate <=> GDP + Phosphoenolpyruvate + CO2 (R00431, EC 4.1.1.32). Catalysed by phosphoenolpyruvate carboxykinase (GTP): HEP85_25470.
- Oxaloacetate <=> Phosphoenolpyruvate. ITP + Oxaloacetate <=> IDP + Phosphoenolpyruvate + CO2 (R00726, EC 4.1.1.32). Catalysed by phosphoenolpyruvate carboxykinase (GTP): HEP85_25470.
- Adipate semialdehyde <=> Adipate. Adipate semialdehyde + NADP+ + H2O <=> Adipate + NADPH + H+ (R05099, EC 1.2.1.4). Catalysed by NADP-dependent aldehyde dehydrogenase: HEP85_10405.
- L-Glutamate <=> L-Glutamine. 2 L-Glutamate + NADP+ <=> L-Glutamine + 2-Oxoglutarate + NADPH + H+ (R00114, EC 1.4.1.13). Catalysed by glutamate synthase (NADPH) large chain: gltB; glutamate synthase (NADPH) small chain: HEP85_11005, HEP85_11385.
- L-Glutamate <=> 2-Oxoglutarate. L-Glutamate + NAD+ + H2O <=> 2-Oxoglutarate + Ammonia + NADH + H+ (R00243, EC 1.4.1.2, 1.4.1.3). Catalysed by glutamate dehydrogenase (NAD(P)+): HEP85_33450; glutamate dehydrogenase: HEP85_16575.
- 2-Oxoglutarate <=> Succinyl-CoA. 2-Oxoglutarate + CoA + NAD+ <=> Succinyl-CoA + CO2 + NADH + H+ (R08549, EC 1.2.1.105). Catalysed by dihydrolipoyl dehydrogenase: lpdA; 2-oxoglutarate dehydrogenase E2 component (dihydrolipoamide succinyltransferase): HEP85_37095; multifunctional 2-oxoglutarate metabolism enzyme: HEP85_26910.
- L-Glutamate <=> 4-Aminobutanoate. L-Glutamate <=> 4-Aminobutanoate + CO2 (R00261, EC 4.1.1.15). Catalysed by glutamate decarboxylase: HEP85_22645.
- 4-Aminobutanoate <=> Succinate semialdehyde. 4-Aminobutanoate + 2-Oxoglutarate <=> Succinate semialdehyde + L-Glutamate (R01648, EC 2.6.1.19). Catalysed by 4-aminobutyrate aminotransferase: HEP85_31455; 4-aminobutyrate aminotransferase / (S)-3-amino-2-methylpropionate transaminase / 5-aminovalerate transaminase: gabT.
- 4-Aminobutanoate <=> Succinate semialdehyde. 4-Aminobutanoate + Pyruvate <=> Succinate semialdehyde + L-Alanine (R10178, EC 2.6.1.96). Catalysed by 4-aminobutyrate---pyruvate transaminase: HEP85_43485.
- L-Glutamate <=> L-Glutamyl-tRNA(Glu). tRNA(Glu) + L-Glutamate + ATP <=> L-Glutamyl-tRNA(Glu) + Diphosphate + AMP (R05578, EC 6.1.1.17). Catalysed by glutamyl-tRNA synthetase: gltX (HEP85_28285).
- L-Glutamyl-tRNA(Glu) <=> (S)-4-Amino-5-oxopentanoate. L-Glutamyl-tRNA(Glu) + NADPH + H+ <=> (S)-4-Amino-5-oxopentanoate + tRNA(Glu) + NADP+ (R04109, EC 1.2.1.70). Catalysed by glutamyl-tRNA reductase: HEP85_23070.
- (S)-4-Amino-5-oxopentanoate <=> 5-Aminolevulinate. 5-Aminolevulinate <=> (S)-4-Amino-5-oxopentanoate (R02272, EC 5.4.3.8). Catalysed by glutamate-1-semialdehyde 2,1-aminomutase: hemL (HEP85_23250).
- 5-Aminolevulinate <=> Porphobilinogen. 2 5-Aminolevulinate <=> Porphobilinogen + 2 H2O (R00036, EC 4.2.1.24). Catalysed by porphobilinogen synthase: hemB (HEP85_23085).
- Porphobilinogen <=> Hydroxymethylbilane. 4 Porphobilinogen + H2O <=> Hydroxymethylbilane + 4 Ammonia (R00084, EC 2.5.1.61). Catalysed by hydroxymethylbilane synthase: hemC (HEP85_15320), hemC (HEP85_23075).
- Hydroxymethylbilane <=> Uroporphyrinogen III. Hydroxymethylbilane <=> Uroporphyrinogen III + H2O (R03165, EC 4.2.1.75). Catalysed by uroporphyrinogen-III synthase: HEP85_16335; uroporphyrinogen III methyltransferase / synthase: HEP85_23080.
- Uroporphyrinogen III <=> Precorrin 2. 2 S-Adenosyl-L-methionine + Uroporphyrinogen III <=> 2 S-Adenosyl-L-homocysteine + Precorrin 2 (R03194, EC 2.1.1.107). Catalysed by uroporphyrin-III C-methyltransferase / precorrin-2 dehydrogenase / sirohydrochlorin ferrochelatase: cobA (HEP85_08515); uroporphyrinogen III methyltransferase / synthase: HEP85_23080.
- Precorrin 2 <=> Sirohydrochlorin. Precorrin 2 + NAD+ <=> Sirohydrochlorin + NADH + H+ (R03947, EC 1.3.1.76). Catalysed by uroporphyrin-III C-methyltransferase / precorrin-2 dehydrogenase / sirohydrochlorin ferrochelatase: cobA.
- Isocitrate <=> Glyoxylate. Isocitrate <=> Succinate + Glyoxylate (R00479, EC 4.1.3.1). Catalysed by isocitrate/methylisocitrate lyase: aceA (HEP85_43250).
- 3-Phospho-D-glycerate <=> 3-Phosphonooxypyruvate. 3-Phospho-D-glycerate + NAD+ <=> 3-Phosphonooxypyruvate + NADH + H+ (R01513, EC 1.1.1.95). Catalysed by D-3-phosphoglycerate dehydrogenase / 2-oxoglutarate reductase: serA (HEP85_28105).
- D-Fructose 6-phosphate <=> D-Erythrose 4-phosphate. D-Fructose 6-phosphate + Orthophosphate <=> Acetyl phosphate + D-Erythrose 4-phosphate + H2O (R00761, EC 4.1.2.22). Catalysed by xylulose-5-phosphate/fructose-6-phosphate phosphoketolase: HEP85_06140.
- D-Fructose 6-phosphate <=> D-Fructose 1,6-bisphosphate. Diphosphate + D-Fructose 6-phosphate <=> Orthophosphate + D-Fructose 1,6-bisphosphate (R00764, EC 2.7.1.90). Catalysed by ATP-dependent phosphofructokinase / diphosphate-dependent phosphofructokinase: HEP85_06880, HEP85_11870, HEP85_27635.
- D-Ribose 5-phosphate <=> 5-Phospho-alpha-D-ribose 1-diphosphate. ATP + D-Ribose 5-phosphate <=> AMP + 5-Phospho-alpha-D-ribose 1-diphosphate (R01049, EC 2.7.6.1). Catalysed by ribose-phosphate pyrophosphokinase: HEP85_17295, HEP85_35600.
- Hydrogen sulfide + O-Acetyl-L-serine <=> Acetate + L-Cysteine. O-Acetyl-L-serine + Hydrogen sulfide <=> L-Cysteine + Acetate (R00897, EC 2.5.1.47). Catalysed by cysteine synthase: HEP85_05540.
- L-Serine <=> 5,10-Methylenetetrahydromethanopterin. L-Serine + 5,6,7,8-Tetrahydromethanopterin <=> 5,10-Methylenetetrahydromethanopterin + Glycine + H2O (R09099, EC 2.1.2.1). Catalysed by glycine hydroxymethyltransferase: HEP85_24645, glyA.
- 2-Phospho-D-glycerate <=> 3-Phospho-D-glycerate (R01518, EC 5.4.2.11). Catalysed by 2,3-bisphosphoglycerate-dependent phosphoglycerate mutase: HEP85_19035.
- alpha-D-Glucose 6-phosphate <=> beta-D-Fructose 6-phosphate (R02740, EC 5.3.1.9). Catalysed by glucose-6-phosphate isomerase: pgi.
- Homogentisate <=> 4-Maleylacetoacetate. Homogentisate + Oxygen <=> 4-Maleylacetoacetate (R02519, EC 1.13.11.5). Catalysed by homogentisate 1,2-dioxygenase: hmgA (HEP85_09435).
- Benzene-1,2,4-triol <=> 2-Maleylacetate. Benzene-1,2,4-triol + Oxygen <=> 2-Maleylacetate (R03891, EC 1.13.11.37). Catalysed by hydroxyquinol 1,2-dioxygenase: HEP85_03010, HEP85_31355, HEP85_43340.
- Benzene-1,2,4-triol <=> 3-Hydroxy-cis,cis-muconate. Benzene-1,2,4-triol + Oxygen <=> 3-Hydroxy-cis,cis-muconate (R04061, EC 1.13.11.37). Catalysed by hydroxyquinol 1,2-dioxygenase: HEP85_03010, HEP85_31355, HEP85_43340.
- Maleylpyruvate <=> 3-Fumarylpyruvate (R03868, EC 5.2.1.4). Catalysed by maleylpyruvate isomerase: HEP85_10870.
- 4-Hydroxybenzoate <=> Phenol. 4-Hydroxybenzoate <=> Phenol + CO2 (R01238, EC 4.1.1.61). Catalysed by flavin prenyltransferase: HEP85_23335.
- 3,4-Dihydroxybenzoate <=> 3-Carboxy-cis,cis-muconate. 3,4-Dihydroxybenzoate + Oxygen <=> 3-Carboxy-cis,cis-muconate (R01631, EC 1.13.11.3). Catalysed by protocatechuate 3,4-dioxygenase, alpha subunit: pcaG (HEP85_33075).
- Formate <=> CO2. Formate + NAD+ <=> H+ + CO2 + NADH (R00519, EC 1.17.1.9). Catalysed by formate dehydrogenase: HEP85_21775; formate dehydrogenase major subunit: fdh (HEP85_02360); formate dehydrogenase iron-sulfur subunit: HEP85_02365; formate dehydrogenase subunit gamma: HEP85_09255.
- 4-Hydroxybenzoate <=> 3,4-Dihydroxybenzoate. 4-Hydroxybenzoate + Oxygen + NADPH + H+ <=> 3,4-Dihydroxybenzoate + NADP+ + H2O (R01298, EC 1.14.13.2). Catalysed by p-hydroxybenzoate 3-monooxygenase: HEP85_17095, HEP85_34330, HEP85_36340.
- Formaldehyde <=> Formate. Formaldehyde + NAD+ + H2O <=> Formate + NADH + H+ (R00604, EC 1.2.1.46). Catalysed by glutathione-independent formaldehyde dehydrogenase: fdhA (HEP85_10955), HEP85_36945, HEP85_42970.
- S-(Hydroxymethyl)glutathione <=> S-Formylglutathione. S-(Hydroxymethyl)glutathione + NAD+ <=> S-Formylglutathione + NADH + H+ (R06983, EC 1.1.1.284). Catalysed by S-(hydroxymethyl)glutathione dehydrogenase / alcohol dehydrogenase: HEP85_09395, HEP85_12800.
- 3-Hydroxybenzaldehyde <=> 3-Hydroxybenzoate. 3-Hydroxybenzaldehyde + NAD+ + H2O <=> 3-Hydroxybenzoate + NADH + H+ (R07667, EC 1.2.1.28). Catalysed by benzaldehyde dehydrogenase (NAD): HEP85_34335.
- 4-Hydroxybenzaldehyde <=> 4-Hydroxybenzoate. 4-Hydroxybenzaldehyde + NAD+ + H2O <=> 4-Hydroxybenzoate + NADH + H+ (R01293, EC 1.2.1.28). Catalysed by benzaldehyde dehydrogenase (NAD): HEP85_34335.
- D-Gluconic acid <=> 6-Phospho-D-gluconate. ATP + D-Gluconic acid <=> ADP + 6-Phospho-D-gluconate (R01737, EC 2.7.1.12). Catalysed by gluconokinase: HEP85_09235, HEP85_32430.
- L-Aspartate 4-semialdehyde <=> (2S,4S)-4-Hydroxy-2,3,4,5-tetrahydrodipicolinate. L-Aspartate 4-semialdehyde + Pyruvate <=> (2S,4S)-4-Hydroxy-2,3,4,5-tetrahydrodipicolinate + H2O (R10147, EC 4.3.3.7). Catalysed by 4-hydroxy-tetrahydrodipicolinate synthase: HEP85_10500, dapA (HEP85_10620), dapA (HEP85_29165).
- L-2,4-Diaminobutanoate <=> 1,3-Diaminopropane. L-2,4-Diaminobutanoate <=> 1,3-Diaminopropane + CO2 (R07650, EC 4.1.1.86). Catalysed by L-2,4-diaminobutyrate decarboxylase: desA.
- Ectoine <=> 5-Hydroxyectoine. Ectoine + 2-Oxoglutarate + Oxygen <=> 5-Hydroxyectoine + Succinate + CO2 (R08050, EC 1.14.11.55). Catalysed by ectoine hydroxylase: thpD (HEP85_10380).
- 3-Hydroxypimeloyl-CoA <=> 3-Oxopimeloyl-CoA. 3-Hydroxypimeloyl-CoA + NAD+ <=> 3-Oxopimeloyl-CoA + NADH + H+ (R05305, EC 1.1.1.35). Catalysed by 3-hydroxyacyl-CoA dehydrogenase / enoyl-CoA hydratase / 3-hydroxybutyryl-CoA epimerase: HEP85_33230.
- 3-Oxopimeloyl-CoA <=> Glutaryl-CoA. 3-Oxopimeloyl-CoA + CoA <=> Glutaryl-CoA + Acetyl-CoA (R05586, EC 2.3.1.16). Catalysed by acetyl-CoA acyltransferase: HEP85_07305, HEP85_11340, HEP85_12840, HEP85_12960, HEP85_30140.
- Xanthine <=> Urate. Xanthine + NAD+ + H2O <=> Urate + NADH + H+ (R02103, EC 1.17.1.4). Catalysed by xanthine dehydrogenase YagR molybdenum-binding subunit: HEP85_06180, HEP85_33785; xanthine dehydrogenase YagS FAD-binding subunit: HEP85_06185, HEP85_33790; xanthine dehydrogenase YagT iron-sulfur-binding subunit: HEP85_33795.
- Urate <=> 5-Hydroxyisourate. Urate + Oxygen + H2O <=> 5-Hydroxyisourate + Hydrogen peroxide (R02106, EC 1.7.3.3). Catalysed by urate oxidase: pucL (HEP85_31095).
- 5-Hydroxyisourate <=> 5-Hydroxy-2-oxo-4-ureido-2,5-dihydro-1H-imidazole-5-carboxylate. 5-Hydroxyisourate + H2O <=> 5-Hydroxy-2-oxo-4-ureido-2,5-dihydro-1H-imidazole-5-carboxylate (R06601, EC 3.5.2.17). Catalysed by 5-hydroxyisourate hydrolase: uraH (HEP85_31090).
- 5-Hydroxy-2-oxo-4-ureido-2,5-dihydro-1H-imidazole-5-carboxylate <=> (S)-Allantoin. 5-Hydroxy-2-oxo-4-ureido-2,5-dihydro-1H-imidazole-5-carboxylate <=> (S)-Allantoin + CO2 (R06604, EC 4.1.1.97). Catalysed by 2-oxo-4-hydroxy-4-carboxy-5-ureidoimidazoline decarboxylase: HEP85_24790, uraD (HEP85_31085).
- (S)-Allantoin <=> Allantoate. (S)-Allantoin + H2O <=> Allantoate (R02425, EC 3.5.2.5). Catalysed by allantoinase: allB (HEP85_31230).
- Allantoate <=> (S)-Ureidoglycolate + Urea. Allantoate + H2O <=> (S)-Ureidoglycolate + Urea (R02422, EC 3.5.3.4). Catalysed by allantoicase: alc (HEP85_31235).
- Urea <=> HCO3- + Ammonia. Urea + 2 H2O <=> HCO3- + 2 Ammonia (R13420, EC 3.5.1.5). Catalysed by urease subunit alpha: HEP85_06955, HEP85_28180; urease subunit beta: HEP85_06960; urease subunit gamma: HEP85_06965; urease subunit gamma/beta: ureA (HEP85_28175).
- Ammonia <=> L-Glutamine. ATP + L-Glutamate + Ammonia <=> ADP + Orthophosphate + L-Glutamine (R00253, EC 6.3.1.2). Catalysed by glutamine synthetase: HEP85_08835, glnA (HEP85_12235), glnII (HEP85_12285), glnA (HEP85_12455).
- 1,3,7-Trimethyluric acid <=> 3,6,8-Trimethylallantoin. 1,3,7-Trimethyluric acid + Oxygen + 2 H2O <=> 3,6,8-Trimethylallantoin + CO2 + Hydrogen peroxide (R07981, EC 1.7.3.3). Catalysed by urate oxidase: pucL.
- Acrylic acid <=> Acrylamide. Acrylic acid + Ammonia <=> Acrylamide + H2O (R05551, EC 3.5.1.4). Catalysed by amidase: HEP85_33950, HEP85_34320.
- O-Succinyl-L-homoserine + Hydrogen sulfide <=> L-Homocysteine + Succinate (R01288, EC 2.5.1.48). Catalysed by cystathionine gamma-synthase: HEP85_25365.
- Hydrogen sulfide <=> Polysulfide. n Hydrogen sulfide + n Quinone <=> Polysulfide + n Hydroquinone (R10152, EC 1.8.5.4). Catalysed by sulfide:quinone oxidoreductase: HEP85_33625.
- 3-Oxoadipate <=> 2-Maleylacetate. 3-Oxoadipate + NAD+ <=> 2-Maleylacetate + NADH + H+ (R02988, EC 1.3.1.32). Catalysed by maleylacetate reductase: HEP85_03015, HEP85_31350, HEP85_33645.
- 3-Oxoadipate <=> 2-Maleylacetate. 3-Oxoadipate + NADP+ <=> 2-Maleylacetate + NADPH + H+ (R02989, EC 1.3.1.32). Catalysed by maleylacetate reductase: HEP85_03015, HEP85_31350, HEP85_33645.
- Anthranilate <=> Anthraniloyl-CoA. ATP + Anthranilate + CoA <=> AMP + Diphosphate + Anthraniloyl-CoA (R00982, EC 6.2.1.32). Catalysed by 2-aminobenzoate-CoA ligase: HEP85_30005.
- Anthraniloyl-CoA <=> 2-Amino-5-oxocyclohex-1-enecarbonyl-CoA. Anthraniloyl-CoA + Oxygen + 2 NADH + 2 H+ <=> 2-Amino-5-oxocyclohex-1-enecarbonyl-CoA + H2O + 2 NAD+ (R03998, EC 1.14.13.40). Catalysed by anthraniloyl-CoA monooxygenase: HEP85_29995.
- Anthraniloyl-CoA <=> 2-Amino-5-oxocyclohex-1-enecarbonyl-CoA. Anthraniloyl-CoA + Oxygen + 2 NADPH + 2 H+ <=> 2-Amino-5-oxocyclohex-1-enecarbonyl-CoA + H2O + 2 NADP+ (R03999, EC 1.14.13.40). Catalysed by anthraniloyl-CoA monooxygenase: HEP85_29995.
- Thiosulfate <=> Sulfite. Thiosulfate + Cyanide ion <=> Sulfite + Thiocyanate (R01931, EC 2.8.1.1). Catalysed by thiosulfate/3-mercaptopyruvate sulfurtransferase: HEP85_19230, HEP85_29750.
- Parapyruvate <=> Pyruvate. Parapyruvate <=> 2 Pyruvate (R00008, EC 4.1.3.17). Catalysed by 4-hydroxy-4-methyl-2-oxoglutarate aldolase: HEP85_41930.
- Carbamoyl phosphate <=> Ammonia + CO2. ATP + Ammonia + HCO3- <=> ADP + Carbamoyl phosphate + H2O (R00150, EC 2.7.2.2). Catalysed by carbamate kinase: HEP85_06110, HEP85_38015.
- D-Glucose 1-phosphate <=> UDP-glucose. UTP + D-Glucose 1-phosphate <=> Diphosphate + UDP-glucose (R00289, EC 2.7.7.9). Catalysed by UTP--glucose-1-phosphate uridylyltransferase: galU (HEP85_17705).
- UDP-glucose <=> UDP-glucuronate. UDP-glucose + H2O + 2 NAD+ <=> UDP-glucuronate + 2 NADH + 2 H+ (R00286, EC 1.1.1.22). Catalysed by UDPglucose 6-dehydrogenase: HEP85_16850.
- 4-Carboxy-4-hydroxy-2-oxoadipate <=> Pyruvate + Oxaloacetate. 4-Carboxy-4-hydroxy-2-oxoadipate <=> Oxaloacetate + Pyruvate (R00350, EC 4.1.3.17). Catalysed by 4-hydroxy-4-methyl-2-oxoglutarate aldolase: HEP85_41930.
- O-Phospho-L-serine <=> L-Serine. O-Phospho-L-serine + H2O <=> L-Serine + Orthophosphate (R00582, EC 3.1.3.3). Catalysed by phosphoserine phosphatase: serB (HEP85_09990), HEP85_20720.
- Ethanol <=> Acetaldehyde. Ethanol + NADP+ <=> Acetaldehyde + NADPH + H+ (R00746, EC 1.1.1.2). Catalysed by alcohol dehydrogenase (NADP+): HEP85_05020, HEP85_25255.
- Ethanol <=> Acetaldehyde. Ethanol + NAD+ <=> Acetaldehyde + NADH + H+ (R00754, EC 1.1.1.1). Catalysed by alcohol dehydrogenase: HEP85_36355; S-(hydroxymethyl)glutathione dehydrogenase / alcohol dehydrogenase: HEP85_09395, HEP85_12800; alcohol dehydrogenase, propanol-preferring: HEP85_03895, HEP85_06675, HEP85_07445.
- D-Fructose 1-phosphate <=> Glycerone phosphate. D-Fructose 1-phosphate <=> Glycerone phosphate + D-Glyceraldehyde (R02568, EC 4.1.2.13). Catalysed by fructose-bisphosphate aldolase, class II: HEP85_05600, fbaA.
- alpha-D-Glucose <=> beta-D-Glucose (R01602, EC 5.1.3.3). Catalysed by aldose 1-epimerase: HEP85_13415, HEP85_13520, HEP85_22030.
- beta-D-Glucose <=> D-Glucono-1,5-lactone. beta-D-Glucose + NAD+ <=> D-Glucono-1,5-lactone + NADH + H+ (R01520, EC 1.1.1.47). Catalysed by glucose 1-dehydrogenase: HEP85_32425.
- beta-D-Glucose <=> D-Glucono-1,5-lactone. beta-D-Glucose + NADP+ <=> D-Glucono-1,5-lactone + NADPH + H+ (R01521, EC 1.1.1.47). Catalysed by glucose 1-dehydrogenase: HEP85_32425.
- beta-D-Glucose <=> beta-D-Glucose 6-phosphate. ATP + beta-D-Glucose <=> ADP + beta-D-Glucose 6-phosphate (R01600, EC 2.7.1.2). Catalysed by glucokinase: HEP85_05790, HEP85_11905, HEP85_18700, HEP85_31305, HEP85_41155.
- beta-D-Glucose <=> beta-D-Glucose 6-phosphate. Polyphosphate + beta-D-Glucose <=> Polyphosphate + beta-D-Glucose 6-phosphate (R02187, EC 2.7.1.63). Catalysed by polyphosphate glucokinase: ppgK (HEP85_25860).
- alpha-D-Glucose <=> alpha-D-Glucose 6-phosphate. ATP + alpha-D-Glucose <=> ADP + alpha-D-Glucose 6-phosphate (R01786, EC 2.7.1.2). Catalysed by glucokinase: HEP85_05790, HEP85_11905, HEP85_18700, HEP85_31305, HEP85_41155.
- alpha-D-Glucose <=> alpha-D-Glucose 6-phosphate. Polyphosphate + alpha-D-Glucose <=> Polyphosphate + alpha-D-Glucose 6-phosphate (R02189, EC 2.7.1.63). Catalysed by polyphosphate glucokinase: ppgK.
- Butanoyl-CoA <=> Crotonoyl-CoA. Butanoyl-CoA + NADP+ <=> Crotonoyl-CoA + NADPH + H+ (R09738, EC 1.3.1.86). Catalysed by crotonyl-CoA reductase: ccrA (HEP85_31815).
- myo-Inositol <=> 2,4,6/3,5-Pentahydroxycyclohexanone. myo-Inositol + NAD+ <=> 2,4,6/3,5-Pentahydroxycyclohexanone + NADH + H+ (R01183, EC 1.1.1.18). Catalysed by myo-inositol 2-dehydrogenase / D-chiro-inositol 1-dehydrogenase: HEP85_04355, HEP85_12695, HEP85_31275.
- 2,4,6/3,5-Pentahydroxycyclohexanone <=> 3D-3,5/4-Trihydroxycyclohexane-1,2-dione. 2,4,6/3,5-Pentahydroxycyclohexanone <=> 3D-3,5/4-Trihydroxycyclohexane-1,2-dione + H2O (R02782, EC 4.2.1.44). Catalysed by inosose dehydratase: HEP85_15205.
- 3D-3,5/4-Trihydroxycyclohexane-1,2-dione <=> 5-Deoxy-D-glucuronate. 3D-3,5/4-Trihydroxycyclohexane-1,2-dione + H2O <=> 5-Deoxy-D-glucuronate (R08603, EC 3.7.1.22). Catalysed by 3D-(3,5/4)-trihydroxycyclohexane-1,2-dione acylhydrolase (decyclizing): iolD (HEP85_15185).
- 5-Deoxy-D-glucuronate <=> 2-Deoxy-5-keto-D-gluconic acid (R08503, EC 5.3.1.30). Catalysed by 5-deoxy-glucuronate isomerase: iolB (HEP85_15190).
- 2-Deoxy-5-keto-D-gluconic acid <=> 2-Deoxy-5-keto-D-gluconic acid 6-phosphate. 2-Deoxy-5-keto-D-gluconic acid + ATP <=> 2-Deoxy-5-keto-D-gluconic acid 6-phosphate + ADP (R05661, EC 2.7.1.92). Catalysed by 5-dehydro-2-deoxygluconokinase: iolC (HEP85_15200).
- Benzoyl phosphate <=> Benzoate. Benzoyl phosphate + H2O <=> Benzoate + Orthophosphate (R01421, EC 3.6.1.7). Catalysed by acylphosphatase: HEP85_28490.
- Cholesterol <=> Cholest-4-en-3-one. Cholesterol + Oxygen <=> Cholest-4-en-3-one + Hydrogen peroxide (R01459, EC 1.1.3.6). Catalysed by cholesterol oxidase: HEP85_11935, HEP85_24360.
- Cholest-4-en-3-one <=> Delta4-Dafachronic acid. Cholest-4-en-3-one + 6 Reduced ferredoxin + 6 H+ + 3 Oxygen <=> Delta4-Dafachronic acid + 6 Oxidized ferredoxin + 4 H2O (R11357, EC 1.14.15.29). Catalysed by cholest-4-en-3-one 26-monooxygenase: HEP85_12965.
- Delta4-Dafachronic acid <=> (25S)-3-Oxocholest-4-en-26-oyl-CoA. ATP + Delta4-Dafachronic acid + CoA <=> AMP + Diphosphate + (25S)-3-Oxocholest-4-en-26-oyl-CoA (R10770, EC 6.2.1.42). Catalysed by 3-oxocholest-4-en-26-oate---CoA ligase: HEP85_04475.
- (25S)-3-Oxocholest-4-en-26-oyl-CoA <=> 3-Oxocholest-4,24-dien-26-oyl-CoA. (25S)-3-Oxocholest-4-en-26-oyl-CoA + Acceptor <=> 3-Oxocholest-4,24-dien-26-oyl-CoA + Reduced acceptor (R13463, EC 1.3.99.-). Catalysed by 3-oxocholest-4-en-26-oyl-CoA dehydrogenase alpha subunit: HEP85_04530, HEP85_20300; 3-oxocholest-4-en-26-oyl-CoA dehydrogenase beta subunit: HEP85_20290, HEP85_21285.
- (25R)-3-Oxocholest-4-en-26-oate <=> (25R)-3-Oxocholest-4-en-26-oyl-CoA. (25R)-3-Oxocholest-4-en-26-oate + ATP + CoA <=> (25R)-3-Oxocholest-4-en-26-oyl-CoA + AMP + Diphosphate (R13461, EC 6.2.1.42). Catalysed by 3-oxocholest-4-en-26-oate---CoA ligase: HEP85_04475.
- Pyridoxine <=> Pyridoxal. Pyridoxine + NADP+ <=> Pyridoxal + NADPH + H+ (R01708, EC 1.1.1.65). Catalysed by pyridoxine 4-dehydrogenase: HEP85_04070, HEP85_30515, HEP85_32175.
- Pyridoxamine <=> Pyridoxal. Pyridoxamine + H2O + Oxygen <=> Pyridoxal + Ammonia + Hydrogen peroxide (R01710, EC 1.4.3.5). Catalysed by pyridoxamine 5'-phosphate oxidase: HEP85_18170, pdxH (HEP85_18365).
- Pyridoxine <=> Pyridoxal. Pyridoxine + Oxygen <=> Pyridoxal + Hydrogen peroxide (R01711, EC 1.4.3.5). Catalysed by pyridoxamine 5'-phosphate oxidase: HEP85_18170, pdxH.
- L-Homoserine <=> O-Phospho-L-homoserine. ATP + L-Homoserine <=> ADP + O-Phospho-L-homoserine (R01771, EC 2.7.1.39). Catalysed by homoserine kinase: thrB (HEP85_27330).
